Nucleotide metabolism - Oceanimonas pelagia
KEGG pathway ope01232
Organism: Oceanimonas pelagia (Prokaryotes > Bacteria > other Gammaproteobacteria > Oceanimonas)
The steps and any description are KEGG's general ones. This genome's genes are matched to them by orthology.
Class: Pathway map

## Deoxyribonucleotide biosynthesis, ADP/GDP/CDP/UDP => dATP/dGTP/dCTP/dUTP (module M00053, complete in this genome)
(1) ADP => dADP. dADP + Thioredoxin disulfide + H2O <=> Thioredoxin + ADP (R02017, EC 1.17.4.1). Catalysed by ribonucleoside-diphosphate reductase alpha chain: nrdA (PU634_06165); ribonucleoside-diphosphate reductase beta chain: nrdB (PU634_06160).
(2) dADP <=> dATP. ATP + dADP <=> ADP + dATP (R01137, EC 2.7.4.6). Catalysed by nucleoside-diphosphate kinase: ndk (PU634_10960).
(3) New starting compound: GDP => dGDP. dGDP + Thioredoxin disulfide + H2O <=> GDP + Thioredoxin (R02019, EC 1.17.4.1). Catalysed by ribonucleoside-diphosphate reductase alpha chain: nrdA; ribonucleoside-diphosphate reductase beta chain: nrdB.
(4) dGDP <=> dGTP. ATP + dGDP <=> ADP + dGTP (R01857, EC 2.7.4.6). Catalysed by nucleoside-diphosphate kinase: ndk.
(5) New starting compound: CDP => dCDP. dCDP + Thioredoxin disulfide + H2O <=> Thioredoxin + CDP (R02024, EC 1.17.4.1). Catalysed by ribonucleoside-diphosphate reductase alpha chain: nrdA; ribonucleoside-diphosphate reductase beta chain: nrdB.
(6) dCDP <=> dCTP. ATP + dCDP <=> ADP + dCTP (R02326, EC 2.7.4.6). Catalysed by nucleoside-diphosphate kinase: ndk.
(7) New starting compound: UDP <=> dUDP. dUDP + Thioredoxin disulfide + H2O <=> Thioredoxin + UDP (R02018, EC 1.17.4.1). Catalysed by ribonucleoside-diphosphate reductase alpha chain: nrdA; ribonucleoside-diphosphate reductase beta chain: nrdB.
(8) dUDP <=> dUTP. ATP + dUDP <=> ADP + dUTP (R02331, EC 2.7.4.6). Catalysed by nucleoside-diphosphate kinase: ndk.

## Pyrimidine deoxyribonucleotide biosynthesis, UDP => dTTP (module M00938, complete in this genome)
(1) UDP <=> dUDP. Reaction R02018 (nrdA, nrdB), as in step 7 of module M00053.
(2) dUDP <=> dUTP. Reaction R02331 (ndk), as in step 8 of module M00053.
(3) dUTP => dUMP. dUTP + H2O <=> dUMP + Diphosphate (R02100, EC 3.6.1.23). Catalysed by dUTP diphosphatase: dut (PU634_14905).
(4) dUMP => dTMP. dUMP + 5,10-Methylenetetrahydrofolate <=> Dihydrofolate + dTMP (R02101, EC 2.1.1.45). Catalysed by thymidylate synthase: thyA (PU634_13200).
(5) dTMP => dTDP. ATP + dTMP <=> ADP + dTDP (R02094, EC 2.7.4.9). Catalysed by dTMP kinase: tmk (PU634_07630).
(6) dTDP <=> dTTP. ATP + dTDP <=> ADP + dTTP (R02093, EC 2.7.4.6). Catalysed by nucleoside-diphosphate kinase: ndk.

## Guanine ribonucleotide biosynthesis, IMP => GDP,GTP (module M00050, complete in this genome)
(1) IMP => Xanthosine 5'-phosphate. IMP + NAD+ + H2O <=> Xanthosine 5'-phosphate + NADH + H+ (R01130, EC 1.1.1.205). Catalysed by IMP dehydrogenase: guaB (PU634_08285).
(2) Xanthosine 5'-phosphate => GMP. ATP + Xanthosine 5'-phosphate + Ammonia <=> AMP + Diphosphate + GMP (R01230, EC 6.3.5.2). Catalysed by GMP synthase (glutamine-hydrolysing): guaA (PU634_08280). Alternatively: ATP + Xanthosine 5'-phosphate + L-Glutamine + H2O <=> AMP + Diphosphate + GMP + L-Glutamate (R01231, EC 6.3.5.2). Catalysed by GMP synthase (glutamine-hydrolysing): guaA.
(3) GMP <=> GDP. ATP + GMP <=> ADP + GDP (R00332, EC 2.7.4.8). Catalysed by guanylate kinase: gmk (PU634_16735).
(4) GDP <=> GTP. ATP + GDP <=> ADP + GTP (R00330, EC 2.7.4.6). Catalysed by nucleoside-diphosphate kinase: ndk.

## Pyrimidine ribonucleotide biosynthesis, UMP => UDP/UTP,CDP/CTP (module M00052, complete in this genome)
(1) UMP <=> UDP. ATP + UMP <=> ADP + UDP (R00158, EC 2.7.4.22). Catalysed by uridylate kinase: pyrH (PU634_10180).
(2) UDP <=> UTP. ATP + UDP <=> ADP + UTP (R00156, EC 2.7.4.6). Catalysed by nucleoside-diphosphate kinase: ndk.
(3) UTP => CTP. ATP + UTP + Ammonia <=> ADP + Orthophosphate + CTP (R00571, EC 6.3.4.2). Catalysed by CTP synthase: pyrG (PU634_01780). Alternatively: ATP + UTP + L-Glutamine + H2O <=> ADP + Orthophosphate + CTP + L-Glutamate (R00573, EC 6.3.4.2). Catalysed by CTP synthase: pyrG.
(4) CTP <=> CDP. ATP + CDP <=> ADP + CTP (R00570, EC 2.7.4.6). Catalysed by nucleoside-diphosphate kinase: ndk.

## Adenine ribonucleotide degradation, AMP => Urate (module M00958, complete in this genome)
(1) AMP => IMP. Reaction R00181. No gene is listed for this step.
(2) IMP => Inosine. IMP + H2O <=> Inosine + Orthophosphate (R01126, EC 3.1.3.5). Catalysed by 5'-nucleotidase: PU634_05715; 5'-nucleotidase: PU634_08155; 5'/3'-nucleotidase: surE (PU634_01810).
(3) From the substrate of step 1: AMP => Adenosine. AMP + H2O <=> Adenosine + Orthophosphate (R00183, EC 3.1.3.5). Catalysed by 5'-nucleotidase: PU634_05715; 5'-nucleotidase: PU634_08155; 5'/3'-nucleotidase: surE.
(4) Adenosine => Inosine. Adenosine + H2O <=> Inosine + Ammonia (R01560, EC 3.5.4.4). Catalysed by adenosine deaminase: add (PU634_16250); purine-nucleoside/S-methyl-5'-thioadenosine phosphorylase / adenosine deaminase: yfiH (PU634_13035).
(5) Inosine <=> Hypoxanthine. Inosine + Orthophosphate <=> Hypoxanthine + alpha-D-Ribose 1-phosphate (R01863, EC 2.4.2.1). Catalysed by purine-nucleoside phosphorylase: deoD (PU634_12860); purine-nucleoside/S-methyl-5'-thioadenosine phosphorylase / adenosine deaminase: yfiH; purine/pyrimidine-nucleoside phosphorylase: PU634_09255.
(6) Hypoxanthine => Xanthine. Hypoxanthine + NAD+ + H2O <=> Xanthine + NADH + H+ (R01768, EC 1.17.1.4). Catalysed by xanthine dehydrogenase small subunit: xdhA (PU634_00970); xanthine dehydrogenase large subunit: xdhB (PU634_00975).
(7) Xanthine => Urate. Xanthine + NAD+ + H2O <=> Urate + NADH + H+ (R02103, EC 1.17.1.4). Catalysed by xanthine dehydrogenase small subunit: xdhA; xanthine dehydrogenase large subunit: xdhB.

## Adenine ribonucleotide biosynthesis, IMP => ADP,ATP (module M00049, complete in this genome)
(1) IMP => N6-(1,2-Dicarboxyethyl)-AMP. GTP + IMP + L-Aspartate <=> GDP + Orthophosphate + N6-(1,2-Dicarboxyethyl)-AMP (R01135, EC 6.3.4.4). Catalysed by adenylosuccinate synthase: PU634_12455.
(2) N6-(1,2-Dicarboxyethyl)-AMP => AMP. N6-(1,2-Dicarboxyethyl)-AMP <=> Fumarate + AMP (R01083, EC 4.3.2.2). Catalysed by adenylosuccinate lyase: purB (PU634_10220).
(3) AMP <=> ADP. ATP + AMP <=> 2 ADP (R00127, EC 2.7.4.3). Catalysed by adenylate kinase: adk (PU634_08680).
(4) ADP <=> ATP. ATP + NDP <=> ADP + Nucleoside triphosphate (R00331, EC 2.7.4.6). Catalysed by nucleoside-diphosphate kinase: ndk.

## Guanine ribonucleotide degradation, GMP => Urate (module M00959, complete in this genome)
(1) GMP => Guanosine. GMP + H2O <=> Guanosine + Orthophosphate (R01227, EC 3.1.3.5). Catalysed by 5'-nucleotidase: PU634_05715; 5'-nucleotidase: PU634_08155; 5'/3'-nucleotidase: surE.
(2) Guanosine <=> Guanine. Guanosine + Orthophosphate <=> Guanine + alpha-D-Ribose 1-phosphate (R02147, EC 2.4.2.1). Catalysed by purine-nucleoside phosphorylase: deoD; purine-nucleoside/S-methyl-5'-thioadenosine phosphorylase / adenosine deaminase: yfiH; purine/pyrimidine-nucleoside phosphorylase: PU634_09255.
(3) Guanine => Xanthine. Guanine + H2O <=> Xanthine + Ammonia (R01676, EC 3.5.4.3). Catalysed by guanine deaminase: guaD (PU634_00985).
(4) Xanthine => Urate. Reaction R02103 (xdhA, xdhB), as in step 7 of module M00958.

## Further reactions
AMP => Adenine. AMP + H2O <=> Adenine + D-Ribose 5-phosphate (R00182, EC 3.2.2.4). Catalysed by pyrimidine/purine-5'-nucleotide nucleosidase: ppnN (PU634_03445).
Adenine <=> AMP. AMP + Diphosphate <=> Adenine + 5-Phospho-alpha-D-ribose 1-diphosphate (R00190, EC 2.4.2.7). Catalysed by adenine phosphoribosyltransferase: apt (PU634_05965).
Adenine => Hypoxanthine. Adenine + H2O <=> Hypoxanthine + Ammonia (R01244, EC 3.5.4.2). Catalysed by adenine deaminase: PU634_08145, PU634_09765.
Hypoxanthine => IMP. IMP + Diphosphate <=> Hypoxanthine + 5-Phospho-alpha-D-ribose 1-diphosphate (R01132, EC 2.4.2.8). Catalysed by hypoxanthine phosphoribosyltransferase: hpt (PU634_14250).
GMP => IMP. IMP + Ammonia + NADP+ <=> GMP + NADPH + H+ (R01134, EC 1.7.1.7). Catalysed by GMP reductase: PU634_12570.
dGTP => Deoxyguanosine. dGTP + H2O <=> Deoxyguanosine + Triphosphate (R01856, EC 3.1.5.1). Catalysed by dGTPase: dgt (PU634_14105).
dGMP => Deoxyguanosine. dGMP + H2O <=> Deoxyguanosine + Orthophosphate (R01968, EC 3.1.3.5, 3.1.3.89). Catalysed by 5'-nucleotidase: PU634_05715; 5'-nucleotidase: PU634_08155; 5'/3'-nucleotidase: surE; 5'-deoxynucleotidase: yfbR (PU634_09480).
Deoxyguanosine <=> Guanine. Deoxyguanosine + Orthophosphate <=> Guanine + 2-Deoxy-D-ribose 1-phosphate (R01969, EC 2.4.2.1). Catalysed by purine-nucleoside phosphorylase: deoD.
Guanine => GMP. GMP + Diphosphate <=> Guanine + 5-Phospho-alpha-D-ribose 1-diphosphate (R01229, EC 2.4.2.22, 2.4.2.8). Catalysed by hypoxanthine phosphoribosyltransferase: hpt; xanthine phosphoribosyltransferase: gpt (PU634_11545).
dGMP <=> dGDP. ATP + dGMP <=> ADP + dGDP (R02090, EC 2.7.4.8). Catalysed by guanylate kinase: gmk.
CMP => Cytosine. CMP + H2O <=> Cytosine + D-Ribose 5-phosphate (R00510, EC 3.2.2.10). Catalysed by pyrimidine/purine-5'-nucleotide nucleosidase: ppnN.
Uracil => UMP. UMP + Diphosphate <=> Uracil + 5-Phospho-alpha-D-ribose 1-diphosphate (R00966, EC 2.4.2.9). Catalysed by uracil phosphoribosyltransferase: upp (PU634_11185).
UMP => Uridine. UMP + H2O <=> Uridine + Orthophosphate (R00963, EC 3.1.3.5, 3.1.3.-). Catalysed by 5'-nucleotidase: PU634_05715; 5'-nucleotidase: PU634_08155; 5'/3'-nucleotidase: surE; pyrimidine 5'-nucleotidase: yjjG (PU634_16775).
UMP => Uracil. UMP + H2O <=> Uracil + D-Ribose 5-phosphate (R12955, EC 3.2.2.10). Catalysed by pyrimidine/purine-5'-nucleotide nucleosidase: ppnN.
Uridine <=> Uracil. Uridine + Orthophosphate <=> Uracil + alpha-D-Ribose 1-phosphate (R01876, EC 2.4.2.2, 2.4.2.3). Catalysed by uridine phosphorylase: udp (PU634_03860); purine/pyrimidine-nucleoside phosphorylase: PU634_09255.
CMP => Cytidine. CMP + H2O <=> Cytidine + Orthophosphate (R00511, EC 3.1.3.5, 3.1.3.-). Catalysed by 5'-nucleotidase: PU634_05715; 5'-nucleotidase: PU634_08155; 5'/3'-nucleotidase: surE; pyrimidine 5'-nucleotidase: yjjG.
CMP <=> CDP. ATP + CMP <=> ADP + CDP (R00512, EC 2.7.4.25). Catalysed by CMP/dCMP kinase: cmk (PU634_08940).
Cytidine <=> Cytosine. Cytidine + Orthophosphate <=> Cytosine + alpha-D-Ribose 1-phosphate (R02296, EC 2.4.2.2). Catalysed by purine/pyrimidine-nucleoside phosphorylase: PU634_09255.
dUMP => dUDP. ATP + dUMP <=> ADP + dUDP (R02098, EC 2.7.4.9). Catalysed by dTMP kinase: tmk.
dUMP => Deoxyuridine. dUMP + H2O <=> Deoxyuridine + Orthophosphate (R02102, EC 3.1.3.5, 3.1.3.89, 3.1.3.-). Catalysed by 5'-nucleotidase: PU634_05715; 5'-nucleotidase: PU634_08155; 5'/3'-nucleotidase: surE; 5'-deoxynucleotidase: yfbR; pyrimidine 5'-nucleotidase: yjjG.
dCMP => Deoxycytidine. dCMP + H2O <=> Deoxycytidine + Orthophosphate (R01664, EC 3.1.3.5, 3.1.3.89, 3.1.3.-). Catalysed by 5'-nucleotidase: PU634_05715; 5'-nucleotidase: PU634_08155; 5'/3'-nucleotidase: surE; 5'-deoxynucleotidase: yfbR; pyrimidine 5'-nucleotidase: yjjG.
dCMP <=> dCDP. ATP + dCMP <=> ADP + dCDP (R01665, EC 2.7.4.25). Catalysed by CMP/dCMP kinase: cmk.
dCTP => dUTP. dCTP + H2O <=> dUTP + Ammonia (R02325, EC 3.5.4.13). Catalysed by dCTP deaminase: dcd (PU634_07905).
dTMP => Thymidine. dTMP + H2O <=> Thymidine + Orthophosphate (R01569, EC 3.1.3.5, 3.1.3.89, 3.1.3.-). Catalysed by 5'-nucleotidase: PU634_05715; 5'-nucleotidase: PU634_08155; 5'/3'-nucleotidase: surE; 5'-deoxynucleotidase: yfbR; pyrimidine 5'-nucleotidase: yjjG.
dTMP => Thymine. dTMP + H2O <=> Thymine + 2-Deoxy-D-ribose 1-phosphate (R12956, EC 3.2.2.10). Catalysed by pyrimidine/purine-5'-nucleotide nucleosidase: ppnN.
Thymidine <=> Thymine. Thymidine + Orthophosphate <=> Thymine + 2-Deoxy-D-ribose 1-phosphate (R01570, EC 2.4.2.2, 2.4.2.4). Catalysed by thymidine phosphorylase: PU634_16830; purine/pyrimidine-nucleoside phosphorylase: PU634_09255.
dTTP => dTMP. dTTP + H2O <=> dTMP + Diphosphate (R11323, EC 3.6.1.9, 3.6.1.-). Catalysed by nucleoside triphosphate diphosphatase: mazG (PU634_13275); nucleoside triphosphate pyrophosphatase: PU634_13890.
Adenosine <=> Adenine. Adenosine + Orthophosphate <=> Adenine + alpha-D-Ribose 1-phosphate (R01561, EC 2.4.2.1). Catalysed by purine-nucleoside phosphorylase: deoD; purine-nucleoside/S-methyl-5'-thioadenosine phosphorylase / adenosine deaminase: yfiH; purine/pyrimidine-nucleoside phosphorylase: PU634_09255.
Xanthine => Xanthosine 5'-phosphate. Xanthosine 5'-phosphate + Diphosphate <=> Xanthine + 5-Phospho-alpha-D-ribose 1-diphosphate (R02142, EC 2.4.2.22, 2.4.2.8). Catalysed by hypoxanthine phosphoribosyltransferase: hpt; xanthine phosphoribosyltransferase: gpt.
Xanthosine 5'-phosphate => Xanthosine. Xanthosine 5'-phosphate + H2O <=> Xanthosine + Orthophosphate (R02719, EC 3.1.3.5). Catalysed by 5'-nucleotidase: PU634_05715; 5'-nucleotidase: PU634_08155; 5'/3'-nucleotidase: surE.
Xanthosine <=> Xanthine. Xanthosine + Orthophosphate <=> Xanthine + alpha-D-Ribose 1-phosphate (R02297, EC 2.4.2.1). Catalysed by purine-nucleoside phosphorylase: deoD; purine/pyrimidine-nucleoside phosphorylase: PU634_09255.
ATP => AMP. ATP + H2O <=> AMP + Diphosphate (R00087, EC 3.6.1.9). Catalysed by nucleoside triphosphate diphosphatase: mazG.
ATP => dATP. ATP + Formate <=> dATP + CO2 + H2O (R11634, EC 1.1.98.6). Catalysed by ribonucleoside-triphosphate reductase (formate): nrdD (PU634_09055).
GTP => GMP. GTP + H2O <=> GMP + Diphosphate (R00426, EC 3.6.1.9). Catalysed by nucleoside triphosphate diphosphatase: mazG.
GTP => dGTP. GTP + Formate <=> dGTP + CO2 + H2O (R11633, EC 1.1.98.6). Catalysed by ribonucleoside-triphosphate reductase (formate): nrdD.
UTP => UMP. UTP + H2O <=> UMP + Diphosphate (R00662, EC 3.6.1.9, 3.6.1.-). Catalysed by nucleoside triphosphate diphosphatase: mazG; nucleoside triphosphate pyrophosphatase: PU634_13890; UTP pyrophosphatase: PU634_00230.
UTP => dUTP. UTP + Formate <=> dUTP + CO2 + H2O (R11635, EC 1.1.98.6). Catalysed by ribonucleoside-triphosphate reductase (formate): nrdD.
CTP => CMP. CTP + H2O <=> CMP + Diphosphate (R00515, EC 3.6.1.9, 3.6.1.-). Catalysed by nucleoside triphosphate diphosphatase: mazG; nucleoside triphosphate pyrophosphatase: PU634_13890.
CTP => dCTP. CTP + Formate <=> dCTP + CO2 + H2O (R11636, EC 1.1.98.6). Catalysed by ribonucleoside-triphosphate reductase (formate): nrdD.
XTP => Xanthosine 5'-phosphate. XTP + H2O <=> Xanthosine 5'-phosphate + Diphosphate (R02720, EC 3.6.1.66). Catalysed by XTP/dITP diphosphohydrolase: rdgB (PU634_01400).
dIDP <=> dITP. ATP + dIDP <=> ADP + dITP (R03530, EC 2.7.4.6). Catalysed by nucleoside-diphosphate kinase: ndk.
dITP => 2'-Deoxyinosine 5'-phosphate. dITP + H2O <=> 2'-Deoxyinosine 5'-phosphate + Diphosphate (R03531, EC 3.6.1.66). Catalysed by XTP/dITP diphosphohydrolase: rdgB.
2'-Deoxyinosine 5'-phosphate => Deoxyinosine. 2'-Deoxyinosine 5'-phosphate + H2O <=> Deoxyinosine + Orthophosphate (R12958, EC 3.1.3.5, 3.1.3.89). Catalysed by 5'-nucleotidase: PU634_05715; 5'-nucleotidase: PU634_08155; 5'/3'-nucleotidase: surE; 5'-deoxynucleotidase: yfbR.
Deoxyinosine <=> Hypoxanthine. Deoxyinosine + Orthophosphate <=> Hypoxanthine + 2-Deoxy-D-ribose 1-phosphate (R02748, EC 2.4.2.1). Catalysed by purine-nucleoside phosphorylase: deoD.
IDP <=> ITP. ATP + IDP <=> ADP + ITP (R00722, EC 2.7.4.6). Catalysed by nucleoside-diphosphate kinase: ndk.
dAMP <=> dADP. ATP + dAMP <=> ADP + dADP (R01547, EC 2.7.4.3). Catalysed by adenylate kinase: adk.
dAMP => Deoxyadenosine. dAMP + H2O <=> Deoxyadenosine + Orthophosphate (R02088, EC 3.1.3.5, 3.1.3.89). Catalysed by 5'-nucleotidase: PU634_05715; 5'-nucleotidase: PU634_08155; 5'/3'-nucleotidase: surE; 5'-deoxynucleotidase: yfbR.
Deoxyadenosine => Deoxyinosine. Deoxyadenosine + H2O <=> Deoxyinosine + Ammonia (R02556, EC 3.5.4.4). Catalysed by adenosine deaminase: add.
Deoxyadenosine <=> Adenine. Deoxyadenosine + Orthophosphate <=> Adenine + 2-Deoxy-D-ribose 1-phosphate (R02557, EC 2.4.2.1). Catalysed by purine-nucleoside phosphorylase: deoD.

## Modules complete in this genome
Adenine ribonucleotide biosynthesis, IMP => ADP,ATP (M00049)
Guanine ribonucleotide biosynthesis, IMP => GDP,GTP (M00050)
Pyrimidine ribonucleotide biosynthesis, UMP => UDP/UTP,CDP/CTP (M00052)
Deoxyribonucleotide biosynthesis, ADP/GDP/CDP/UDP => dATP/dGTP/dCTP/dUTP (M00053)
Pyrimidine deoxyribonucleotide biosynthesis, UDP => dTTP (M00938)
Guanine ribonucleotide degradation, GMP => Urate (M00959)
Adenine ribonucleotide degradation, AMP => Urate (M00958)
